GCA_014131695.1 (dienerlab/2026_strain_course): L-aspartate degradation III (anaerobic)
Organism: an organism or community that the file does not name
4 reactions and 2 genes.

- NH3 + ATP + L-Glutamate -> Phosphate + H+ + ADP + L-Glutamine in the cytosol. L-Glutamate:ammonia ligase (ADP-forming) (EC 6.3.1.2), encoded by CP036346_1_361.
- L-Aspartate -> NH3 + Fumarate in the cytosol. L-Aspartate ammonia-lyase (EC 3.5.1.38, 3.5.1.2), encoded by CP036346_1_1797.
- NH3 + ATP + Undecaprenyl-diphospho-N-acetylmuramoyl-(N-acetylglucosamine)-L-alanyl-D-glutamyl-L-lysyl-D-alanyl-D-alanine -> Phosphate + H+ + ADP + Undecaprenyl-diphospho-N-acetylmuramoyl-(N-acetylglucosamine)-L-alanyl-D-glutaminyl-L-lysyl-D-alanyl-D-alanine in the cytosol. glutamine synthetase, putative (EC 6.3.1.2), encoded by CP036346_1_361.
- NH3 + ATP + Undecaprenyl-diphospho-N-acetylmuramoyl--N-acetylglucosamine-L-ala-D-glu-meso-2-6-diaminopimeloyl-D-ala-D-ala -> Phosphate + H+ + ADP + Undecaprenyl-diphospho-N-acetylmuramoyl-(N-acetylglucosamine)-L-alanyl-D-glutaminyl-meso-2,6-diaminopimeloyl-D-alanyl-D-alanine in the cytosol. glutamine synthetase, putative (EC 6.3.1.2), encoded by CP036346_1_361.

Genes: CP036346_1_361, CP036346_1_1797